ipbe_liver_stanway2019 (maureencarey/paradigm): Lysine degradation
Organism: an organism or community that the file does not name
6 reactions and 7 genes.

1. L-lysine carboxy-lyase (cadaverine-forming), EC 4.1.1.18
   L-Lysine + H+ -> CO2 + Cadaverine  (cytosol)
   Genes: PBANKA_1003400

2. 2-oxoadipate dehydrogenase complex, EC 1.2.4.2, 1.8.1.4, 2.3.1.61
   NAD+ + CoA + 2-Oxoadipate -> NADH + CO2 + Glutaryl-CoA  (mitochondria)
   Genes: (PBANKA_0710100 and PBANKA_1419100) or (PBANKA_1446900)

3. Glutaryl-CoA:dihydrolipoamide S-succinyltransferase, EC 2.3.1.61
   Glutaryl-CoA + Enzyme N6-(dihydrolipoyl)lysine <-> CoA + [Dihydrolipoyllysine-residue succinyltransferase] S-glutaryldihydrolipoyllysine  (mitochondria)
   Genes: PBANKA_1419100

4. S-adenosyl-L-methionine:cytochrome-c-L-lysine N6-methyltransferase, EC 2.1.1.43, 2.1.1.59, 2.1.1.60
   S-Adenosyl-L-methionine + Protein lysine -> S-Adenosyl-L-homocysteine + Protein N6-methyl-L-lysine  (nucleus)
   Genes: PBANKA_1128500 or PBANKA_0702900 or PBANKA_1001600

5. S-adenosyl-L-methionine:cytochrome-c-L-lysine N6-methyltransferase, EC 2.1.1.43, 2.1.1.59, 2.1.1.60
   S-Adenosyl-L-methionine + Protein N6-methyl-L-lysine -> S-Adenosyl-L-homocysteine + Protein N6,N6-dimethyl-L-lysine + H+  (nucleus)
   Genes: PBANKA_1128500 or PBANKA_0702900 or PBANKA_1001600

6. S-adenosyl-L-methionine:cytochrome-c-L-lysine N6-methyltransferase, EC 2.1.1.43, 2.1.1.59, 2.1.1.60
   S-Adenosyl-L-methionine + Protein N6,N6-dimethyl-L-lysine -> S-Adenosyl-L-homocysteine + Protein N6,N6,N6-trimethyl-L-lysine  (nucleus)
   Genes: PBANKA_1128500 or PBANKA_0702900 or PBANKA_1001600